Path2Models BMID000000141552: Porphyrin and chlorophyll metabolism
Organism: Porphyromonas gingivalis (strain ATCC BAA-308 / W83)
40 reactions and 36 genes.
The model assigns no subsystems; reactions are grouped by the KEGG pathway of their KEGG reaction, so a group may be only a fragment of its pathway. Arrows are two-way because the pipeline did not curate directions.

reaction | equation | compartment | EC | gene rule | PMID
protoheme ferro-lyase (protoporphyrin-forming) | 2 H(+) + heme b ⇌ Fe(2+) + Protoporphyrin | intracellular | 4.99.1.1 | PG0127 or MetaCyc_GHX8_121_MONOMER | -
Fe(II):oxygen oxidoreductase | 4 H(+) + 4 Fe(2+) + dioxygen ⇌ 4 Fe(3+) + 2 H2O | intracellular | 1.16.3.1 | PG1286 | -
protoporphyrinogen-IX:oxygen oxidoreductase | 3 hydrogen peroxide + Protoporphyrin ⇌ protoporphyrinogen(2-) + 3 dioxygen | intracellular | 1.3.3.4 | PG2159 or MetaCyc_GHX8_1952_MONOMER | -
Coproporphyrinogen:oxygen oxidoreductase(decarboxylating) | 2 H(+) + dioxygen + coproporphyrinogen III(4-) ⇌ 2 CO(2) + 2 H2O + protoporphyrinogen(2-) | intracellular | 1.3.3.3 | PG0475 | -
coproporphyrinogen-III:S-adenosyl-L-methionine oxidoreductase(decarboxylating) | 2 CO(2) + 2 5'-deoxyadenosine + protoporphyrinogen(2-) + 2 L-methionine zwitterion ⇌ 2 S-adenosyl-L-methionine + coproporphyrinogen III(4-) | intracellular | 1.3.99.22 | PG0475 or MetaCyc_GHX8_428_MONOMER | -
S-adenosyl-L-methionine:cobalt-factor-II C20-methyltransferase | H(+) + S-adenosyl-L-homocysteine + cobalt-factor III ⇌ S-adenosyl-L-methionine + cobalt-sirohydrochlorin | intracellular | 2.1.1.151 | PG0480 | -
S-adenosyl-L-methionine:precorrin-4 C20-methyltransferase | H(+) + precorrin-3A(7-) + S-adenosyl-L-homocysteine ⇌ S-adenosyl-L-methionine + dihydrosirohydrochlorin | intracellular | 2.1.1.130 | PG0480 | -
S-Adenosyl-L-methionine:1-precorrin-6Y C5,15-methyltransferase (C-12-decarboxylating) | 2 H(+) + CO(2) + precorrin-8X(7-) + 2 S-adenosyl-L-homocysteine ⇌ 2 S-adenosyl-L-methionine + precorrin-6B | intracellular | 2.1.1.132 | PG0212 or MetaCyc_GHX8_197_MONOMER | -
S-adenosyl-L-methionine:cobalt-precorrin-5B (C1)-methyltransferase | 2 H(+) + S-adenosyl-L-homocysteine + cobalt-precorrin-6A ⇌ S-adenosyl-L-methionine + Cobalt-precorrin 5B | intracellular | 2.1.1.195 | PG0210 | -
S-adenosyl-L-methionine:magnesium-protoporphyrin-IX O-methyltransferase | S-adenosyl-L-homocysteine + magnesium-protoporphyrin IX 13-monomethyl ester ⇌ S-adenosyl-L-methionine + Mg-protoporphyrin | intracellular | 2.1.1.11 | - | -
S-adenosyl-L-methionine:precorrin-4 C11 methyltransferase | H(+) + precorrin-5(8-) + S-adenosyl-L-homocysteine ⇌ precorrin-4(8-) + S-adenosyl-L-methionine | intracellular | 2.1.1.133 | MetaCyc_GHX8_196_MONOMER or MetaCyc_GHX8_198_MONOMER | -
Magnesium-protoporphyrin IX chelatase | H2O + ATP + Mg(2+) + Protoporphyrin ⇌ 3 H(+) + ADP + phosphate + Mg-protoporphyrin | intracellular | 6.6.1.1 | MetaCyc_GHX8_1402_MONOMER | -
sirohydrochlorin cobalt-lyase | H(+) + cobalt-sirohydrochlorin ⇌ Co(2+) + sirohydrochlorin | intracellular | 4.99.1.3 | PG0669 | -
hydrogenobyrinic-acid-a,c-diamide:cobalt cobalt-ligase (ADP-forming) | H2O + ATP + Co(2+) + hydrogenobyrinate a,c-diamide ⇌ 3 H(+) + ADP + phosphate + cob(II)yrinic acid a,c diamide(4-) | intracellular | 6.6.1.2 | MetaCyc_GHX8_1402_MONOMER | -
cobyrinate:L-glutamine amido-ligase (ADP-forming) | 2 H(+) + 2 ADP + 2 L-glutamate + 2 phosphate + cob(II)yrinic acid a,c diamide(4-) ⇌ cob(II)yrinate(6-) + 2 H2O + 2 ATP + 2 L-glutamine zwitterion | intracellular | 6.3.5.11 | PG1163 | -
R05224 | 2 H2O + 2 ATP + 2 L-glutamine zwitterion + hydrogenobyrinate ⇌ 2 H(+) + 2 ADP + 2 L-glutamate + 2 phosphate + hydrogenobyrinate a,c-diamide | intracellular | 6.3.5.9 | PG1163 or MetaCyc_GHX8_1057_MONOMER | -
L-glutamate:tRNA(Glu) ligase (AMP-forming) | ATP + L-glutamate + tRNA(Glu) ⇌ diphosphate(3-) + AMP + L-glutamyl-tRNA(Glu) | intracellular | 6.1.1.17, 6.1.1.24 | PG1566 or MetaCyc_GHX8_1413_MONOMER | -
R05222 | H(+) + GTP + adenosylcobinamide phosphate(1-) ⇌ diphosphate(3-) + adenosylcobinamide-GDP | intracellular | 2.7.7.62 | PG0701 or MetaCyc_GHX8_638_MONOMER | -
R05223 | H(+) + GMP(3-) + adenosylcobalamin ⇌ adenosylcobinamide-GDP + alpha-ribazole | intracellular | 2.7.8.26 | PG0703 or MetaCyc_GHX8_640_MONOMER | -
R04594 | alpha-ribazole + phosphate ⇌ alpha-ribazole 5'-phosphate(2-) + H2O | intracellular | 3.1.3.73 | PG0704 | -
Nicotinate-nucleotide:dimethylbenzimidazole phospho-D-ribosyltransferase | H(+) + alpha-ribazole 5'-phosphate(2-) + nicotinate ⇌ 5,6-dimethylbenzimidazole + nicotinate beta-D-ribonucleotide | intracellular | 2.4.2.21 | PG0702 or MetaCyc_GHX8_639_MONOMER | -
R05225 | 4 H(+) + 4 ADP + adenosylcobyrate + 4 L-glutamate + 4 phosphate ⇌ adenosylcob(III)yrinate a,c-diamide + 4 H2O + 4 ATP + 4 L-glutamine zwitterion | intracellular | 6.3.5.10 | MetaCyc_GHX8_135_MONOMER | -
Uroporphyrinogen-III carboxy-lyase | 4 H(+) + uroporphyrinogen III(8-) ⇌ 4 CO(2) + coproporphyrinogen III(4-) | intracellular | 4.1.1.37 | - | -
L-threonine-O-3-phosphate carboxy-lyase | H(+) + O-phosphonato-L-threonine(2-) ⇌ CO(2) + (R)-1-ammoniopropan-2-yl phosphate(1-) | intracellular | 4.1.1.81 | PG0012 or PG1160 or MetaCyc_GHX8_14_MONOMER or MetaCyc_GHX8_1054_MONOMER | -
adenosylcobyric acid:(R)-1-aminopropan-2-yl phosphate ligase | H(+) + ADP + adenosylcobinamide phosphate(1-) + phosphate ⇌ (R)-1-ammoniopropan-2-yl phosphate(1-) + ATP + adenosylcobyrate | intracellular | 6.3.1.10 | PG1159 or MetaCyc_GHX8_1053_MONOMER | -
adenosylcobyric acid:(R)-1-aminopropan-2-ol ligase (ADP-forming) | H(+) + adenosylcobinamide + ADP + phosphate ⇌ (2R)-2-hydroxypropylammonium + ATP + adenosylcobyrate | intracellular | 6.3.1.10 | PG1159 | -
adenosylcobinamide amidohydrolase | H2O + adenosylcobinamide ⇌ (2R)-2-hydroxypropylammonium + adenosylcobyrate | intracellular | 3.5.1.90 | PG1159 | -
protoporphyrinogen IX:menaquinone oxidoreductase | Protoporphyrin + 3 Menaquinol ⇌ protoporphyrinogen(2-) + 3 Menaquinone | intracellular | 1.3.5.3 | PG2159 | -
magnesium-protoporphyrin-IX 13-monomethyl ester,NADPH:oxygen oxidoreductase (hydroxylating) | H2O + NADP(+) + 131-hydroxy-magnesium-protoporphyrin IX 13-monomethyl ester ⇌ H(+) + dioxygen + NADPH + magnesium-protoporphyrin IX 13-monomethyl ester | intracellular | 1.14.13.81 | - | -
magnesium-protoporphyrin-IX 13-monomethyl ester,NADPH:oxygen oxidoreductase (hydroxylating) | 2 H2O + NADP(+) + 131-oxo-magnesium-protoporphyrin IX 13-monomethyl ester ⇌ H(+) + dioxygen + NADPH + 131-hydroxy-magnesium-protoporphyrin IX 13-monomethyl ester | intracellular | 1.14.13.81 | - | -
magnesium-protoporphyrin-IX 13-monomethyl ester,NADPH:oxygen oxidoreductase (hydroxylating) | 2 H2O + NADP(+) + divinyl protochlorophyllide a ⇌ H(+) + dioxygen + NADPH + 131-oxo-magnesium-protoporphyrin IX 13-monomethyl ester | intracellular | 1.14.13.81 | - | -
Hydroxymethylbilane hydro-lyase(cyclizing) | H2O + uroporphyrinogen III(8-) ⇌ preuroporphyrinogen(8-) | intracellular | 4.2.1.75 | PG0202 | -
chlorophyllide-a:NADP+ oxidoreductase | H(+) + NADPH + divinyl protochlorophyllide a ⇌ NADP(+) + monovinyl protochlorophyllide a | intracellular | 1.3.1.33, 1.3.1.75 | - | -
Chlorophyllide-a:NADP+ 7,8-oxidoreductase | H(+) + NADPH + monovinyl protochlorophyllide a ⇌ NADP(+) + chlorophyllide a | intracellular | 1.3.1.33 | - | -
ATP-dependent ferredoxin:protochlorophyllide-a 7,8-oxidoreductase | reduced ferredoxin + 2 ATP + chlorophyllide a ⇌ oxidized ferredoxin + 2 ADP + 2 phosphate + monovinyl protochlorophyllide a | intracellular | 1.3.7.7 | - | -
Precorrin 8X 11,12-methylmutase | H(+) + precorrin-8X(7-) ⇌ hydrogenobyrinate | intracellular | 5.4.1.2 | MetaCyc_GHX8_198_MONOMER | -
ATP:cob(I)alamin Co-beta-adenosyltransferase | H(+) + ATP + cob(I)alamin ⇌ triphosphate(4-) + adenosylcobalamin | intracellular | 2.5.1.17 | MetaCyc_GHX8_1022_MONOMER or MetaCyc_GHX8_1056_MONOMER | -
ATP:cobinamide Cobeta-adenosyltransferase | H(+) + cob(I)inamide + ATP ⇌ triphosphate(4-) + adenosylcobinamide | intracellular | 2.5.1.17 | MetaCyc_GHX8_1022_MONOMER or MetaCyc_GHX8_1056_MONOMER | -
R05221 | H(+) + ADP + adenosylcobinamide phosphate(1-) ⇌ ATP + adenosylcobinamide | intracellular | 2.7.1.156 | PG0701 or MetaCyc_GHX8_638_MONOMER | -
R06558 | H(+) + GTP + adenosylcobinamide ⇌ H(+) + GDP(2-) + adenosylcobinamide phosphate(1-) | intracellular | 2.7.1.156 | PG0701 | -